Transport in an organism or community that the file does not name (part 78 of 103)
Subsystem of modelKMX_galactosidase (edkerk/pcSecYeastSpecies), a genome-scale metabolic model of an organism or community that the file does not name. It holds 21473 reactions and 269 genes.
The model file names no subsystems; reactions are grouped by the subsystem or pathway that their identifiers have in BiGG, VMH, KEGG or MetaCyc, so a group may be only a fragment of its pathway.

reaction | equation | compartment | EC | gene rule | PMID
symport: D-glucitol, H+ [e]<=>[c] | H+ [cytoplasm] + D-glucitol [cytoplasm] → H+ [extracellular] + D-glucitol [extracellular] | several | - | KLMA_10547 | -
antiport: D-glucitol vs H+ [e]<=>[c] | H+ [cytoplasm] + D-glucitol [extracellular] → D-glucitol [cytoplasm] + H+ [extracellular] | several | - | KLMA_20151 | -
symport: D-glucitol, H+ [e]<=>[c] | H+ [cytoplasm] + D-glucitol [cytoplasm] → H+ [extracellular] + D-glucitol [extracellular] | several | - | KLMA_50032 | -
antiport: D-glucitol vs H+ [e]<=>[c] | H+ [cytoplasm] + D-glucitol [extracellular] → D-glucitol [cytoplasm] + H+ [extracellular] | several | - | KLMA_80174 | -
symport: D-glucitol, H+ [e]<=>[c] | H+ [cytoplasm] + D-glucitol [cytoplasm] → H+ [extracellular] + D-glucitol [extracellular] | several | - | KLMA_80389 | -
antiport: D-glucitol vs H+ [e]<=>[c] | H+ [cytoplasm] + D-glucitol [extracellular] → D-glucitol [cytoplasm] + H+ [extracellular] | several | - | KLMA_40084 | -
symport: D-glucitol, H+ [e]<=>[c] | H+ [cytoplasm] + D-glucitol [cytoplasm] → H+ [extracellular] + D-glucitol [extracellular] | several | - | KLMA_70003 | -
antiport: D-glucitol vs H+ [e]<=>[c] | H+ [cytoplasm] + D-glucitol [extracellular] → D-glucitol [cytoplasm] + H+ [extracellular] | several | - | KLMA_50139 | -
symport: D-glucitol, H+ [e]<=>[c] | H+ [cytoplasm] + D-glucitol [cytoplasm] → H+ [extracellular] + D-glucitol [extracellular] | several | - | KLMA_80273 | -
antiport: D-glucitol vs H+ [e]<=>[c] | H+ [cytoplasm] + D-glucitol [extracellular] → D-glucitol [cytoplasm] + H+ [extracellular] | several | - | KLMA_10519 | -
symport: D-glucitol, H+ [e]<=>[c] | H+ [cytoplasm] + D-glucitol [cytoplasm] → H+ [extracellular] + D-glucitol [extracellular] | several | - | KLMA_50360 | -
antiport: D-glucitol vs H+ [e]<=>[c] | H+ [cytoplasm] + D-glucitol [extracellular] → D-glucitol [cytoplasm] + H+ [extracellular] | several | - | KLMA_10008 | -
symport: D-glucitol, H+ [e]<=>[c] | H+ [cytoplasm] + D-glucitol [cytoplasm] → H+ [extracellular] + D-glucitol [extracellular] | several | - | KLMA_50361 | -
antiport: D-glucitol vs H+ [e]<=>[c] | H+ [cytoplasm] + D-glucitol [extracellular] → D-glucitol [cytoplasm] + H+ [extracellular] | several | - | KLMA_10010 | -
antiport: D-glucitol vs H+ [e]<=>[c] | D-glucitol [cytoplasm] + H+ [extracellular] → H+ [cytoplasm] + D-glucitol [extracellular] | several | - | KLMA_30001 | -
antiport: D-glucitol vs H+ [e]<=>[c] | H+ [cytoplasm] + D-glucitol [extracellular] → D-glucitol [cytoplasm] + H+ [extracellular] | several | - | KLMA_40087 | -
antiport: D-glucitol vs H+ [e]<=>[c] | D-glucitol [cytoplasm] + H+ [extracellular] → H+ [cytoplasm] + D-glucitol [extracellular] | several | - | KLMA_50001 | -
antiport: D-glucitol vs H+ [e]<=>[c] | H+ [cytoplasm] + D-glucitol [extracellular] → D-glucitol [cytoplasm] + H+ [extracellular] | several | - | KLMA_10789 | -
antiport: D-glucitol vs H+ [e]<=>[c] | D-glucitol [cytoplasm] + H+ [extracellular] → H+ [cytoplasm] + D-glucitol [extracellular] | several | - | KLMA_50327 | -
antiport: D-glucitol vs H+ [e]<=>[c] | H+ [cytoplasm] + D-glucitol [extracellular] → D-glucitol [cytoplasm] + H+ [extracellular] | several | - | KLMA_40627 | -
antiport: D-glucitol vs H+ [e]<=>[c] | D-glucitol [cytoplasm] + H+ [extracellular] → H+ [cytoplasm] + D-glucitol [extracellular] | several | - | KLMA_60558 | -
antiport: D-glucitol vs H+ [e]<=>[c] | H+ [cytoplasm] + D-glucitol [extracellular] → D-glucitol [cytoplasm] + H+ [extracellular] | several | - | KLMA_80071 | -
antiport: D-glucitol vs H+ [e]<=>[c] | D-glucitol [cytoplasm] + H+ [extracellular] → H+ [cytoplasm] + D-glucitol [extracellular] | several | - | KLMA_70001 | -
antiport: D-glucitol vs H+ [e]<=>[c] | H+ [cytoplasm] + D-glucitol [extracellular] → D-glucitol [cytoplasm] + H+ [extracellular] | several | - | KLMA_10009 | -
antiport: D-glucitol vs H+ [e]<=>[c] | D-glucitol [cytoplasm] + H+ [extracellular] → H+ [cytoplasm] + D-glucitol [extracellular] | several | - | KLMA_50233 | -
antiport: D-glucitol vs H+ [e]<=>[c] | D-glucitol [cytoplasm] + H+ [extracellular] → H+ [cytoplasm] + D-glucitol [extracellular] | several | - | KLMA_30276 | -
antiport: D-glucitol vs H+ [e]<=>[c] | D-glucitol [cytoplasm] + H+ [extracellular] → H+ [cytoplasm] + D-glucitol [extracellular] | several | - | KLMA_40096 | -
antiport: D-glucitol vs H+ [e]<=>[c] | D-glucitol [cytoplasm] + H+ [extracellular] → H+ [cytoplasm] + D-glucitol [extracellular] | several | - | KLMA_20544 | -
antiport: D-glucitol vs H+ [e]<=>[c] | D-glucitol [cytoplasm] + H+ [extracellular] → H+ [cytoplasm] + D-glucitol [extracellular] | several | - | KLMA_20151 | -
antiport: D-glucitol vs H+ [e]<=>[c] | D-glucitol [cytoplasm] + H+ [extracellular] → H+ [cytoplasm] + D-glucitol [extracellular] | several | - | KLMA_80174 | -
antiport: D-glucitol vs H+ [e]<=>[c] | D-glucitol [cytoplasm] + H+ [extracellular] → H+ [cytoplasm] + D-glucitol [extracellular] | several | - | KLMA_40084 | -
antiport: D-glucitol vs H+ [e]<=>[c] | D-glucitol [cytoplasm] + H+ [extracellular] → H+ [cytoplasm] + D-glucitol [extracellular] | several | - | KLMA_50139 | -
antiport: D-glucitol vs H+ [e]<=>[c] | D-glucitol [cytoplasm] + H+ [extracellular] → H+ [cytoplasm] + D-glucitol [extracellular] | several | - | KLMA_10519 | -
antiport: D-glucitol vs H+ [e]<=>[c] | D-glucitol [cytoplasm] + H+ [extracellular] → H+ [cytoplasm] + D-glucitol [extracellular] | several | - | KLMA_10008 | -
antiport: D-glucitol vs H+ [e]<=>[c] | D-glucitol [cytoplasm] + H+ [extracellular] → H+ [cytoplasm] + D-glucitol [extracellular] | several | - | KLMA_10010 | -
antiport: D-glucitol vs H+ [e]<=>[c] | D-glucitol [cytoplasm] + H+ [extracellular] → H+ [cytoplasm] + D-glucitol [extracellular] | several | - | KLMA_40087 | -
antiport: D-glucitol vs H+ [e]<=>[c] | D-glucitol [cytoplasm] + H+ [extracellular] → H+ [cytoplasm] + D-glucitol [extracellular] | several | - | KLMA_10789 | -
antiport: D-glucitol vs H+ [e]<=>[c] | D-glucitol [cytoplasm] + H+ [extracellular] → H+ [cytoplasm] + D-glucitol [extracellular] | several | - | KLMA_40627 | -
antiport: D-glucitol vs H+ [e]<=>[c] | D-glucitol [cytoplasm] + H+ [extracellular] → H+ [cytoplasm] + D-glucitol [extracellular] | several | - | KLMA_80071 | -
antiport: D-glucitol vs H+ [e]<=>[c] | D-glucitol [cytoplasm] + H+ [extracellular] → H+ [cytoplasm] + D-glucitol [extracellular] | several | - | KLMA_10009 | -
active diffusion: D-mannitol [c]=>[e] | ATP [cytoplasm] + H2O [cytoplasm] + D-mannitol [cytoplasm] → H+ [cytoplasm] + ADP [cytoplasm] + phosphate [cytoplasm] + D-mannitol [extracellular] | several | - | KLMA_80322 | -
active diffusion: D-mannitol [e]<=>[c] | ATP [cytoplasm] + H2O [cytoplasm] + D-mannitol [extracellular] → H+ [cytoplasm] + ADP [cytoplasm] + phosphate [cytoplasm] + D-mannitol [cytoplasm] | several | - | KLMA_10655 | -
active diffusion: D-mannitol [c]=>[e] | ATP [cytoplasm] + H2O [cytoplasm] + D-mannitol [cytoplasm] → H+ [cytoplasm] + ADP [cytoplasm] + phosphate [cytoplasm] + D-mannitol [extracellular] | several | - | KLMA_20424 | -
active diffusion: D-mannitol [e]<=>[c] | ATP [cytoplasm] + H2O [cytoplasm] + D-mannitol [extracellular] → H+ [cytoplasm] + ADP [cytoplasm] + phosphate [cytoplasm] + D-mannitol [cytoplasm] | several | - | KLMA_40244 | -
active diffusion: D-mannitol [c]=>[e] | ATP [cytoplasm] + H2O [cytoplasm] + D-mannitol [cytoplasm] → H+ [cytoplasm] + ADP [cytoplasm] + phosphate [cytoplasm] + D-mannitol [extracellular] | several | - | KLMA_10811 | -
active diffusion: D-mannitol [e]<=>[c] | ATP [cytoplasm] + H2O [cytoplasm] + D-mannitol [extracellular] → H+ [cytoplasm] + ADP [cytoplasm] + phosphate [cytoplasm] + D-mannitol [cytoplasm] | several | - | KLMA_40245 | -
active diffusion: D-mannitol [c]=>[e] | ATP [cytoplasm] + H2O [cytoplasm] + D-mannitol [cytoplasm] → H+ [cytoplasm] + ADP [cytoplasm] + phosphate [cytoplasm] + D-mannitol [extracellular] | several | - | KLMA_20093 | -
active diffusion: D-mannitol [e]<=>[c] | ATP [cytoplasm] + H2O [cytoplasm] + D-mannitol [extracellular] → H+ [cytoplasm] + ADP [cytoplasm] + phosphate [cytoplasm] + D-mannitol [cytoplasm] | several | - | KLMA_10653 | -
active diffusion: D-mannitol [c]=>[e] | ATP [cytoplasm] + H2O [cytoplasm] + D-mannitol [cytoplasm] → H+ [cytoplasm] + ADP [cytoplasm] + phosphate [cytoplasm] + D-mannitol [extracellular] | several | - | KLMA_50087 | -
symport: D-mannitol, H+ [e]<=>[c] | H+ [extracellular] + D-mannitol [extracellular] → H+ [cytoplasm] + D-mannitol [cytoplasm] | several | - | KLMA_50362 | -
active diffusion: D-mannitol [c]=>[e] | ATP [cytoplasm] + H2O [cytoplasm] + D-mannitol [cytoplasm] → H+ [cytoplasm] + ADP [cytoplasm] + phosphate [cytoplasm] + D-mannitol [extracellular] | several | - | KLMA_10353 | -
symport: D-mannitol, H+ [e]<=>[c] | H+ [extracellular] + D-mannitol [extracellular] → H+ [cytoplasm] + D-mannitol [cytoplasm] | several | - | KLMA_20402 | -
active diffusion: D-mannitol [c]=>[e] | ATP [cytoplasm] + H2O [cytoplasm] + D-mannitol [cytoplasm] → H+ [cytoplasm] + ADP [cytoplasm] + phosphate [cytoplasm] + D-mannitol [extracellular] | several | - | KLMA_60294 | -
symport: D-mannitol, H+ [e]<=>[c] | H+ [extracellular] + D-mannitol [extracellular] → H+ [cytoplasm] + D-mannitol [cytoplasm] | several | - | KLMA_20580 | -
active diffusion: D-mannitol [c]=>[e] | ATP [cytoplasm] + H2O [cytoplasm] + D-mannitol [cytoplasm] → H+ [cytoplasm] + ADP [cytoplasm] + phosphate [cytoplasm] + D-mannitol [extracellular] | several | - | KLMA_50195 | -
symport: D-mannitol, H+ [e]<=>[c] | H+ [extracellular] + D-mannitol [extracellular] → H+ [cytoplasm] + D-mannitol [cytoplasm] | several | - | KLMA_70050 | -
active diffusion: D-mannitol [c]=>[e] | ATP [cytoplasm] + H2O [cytoplasm] + D-mannitol [cytoplasm] → H+ [cytoplasm] + ADP [cytoplasm] + phosphate [cytoplasm] + D-mannitol [extracellular] | several | - | KLMA_20731 | -
symport: D-mannitol, H+ [e]<=>[c] | H+ [extracellular] + D-mannitol [extracellular] → H+ [cytoplasm] + D-mannitol [cytoplasm] | several | - | KLMA_20830 | -
active diffusion: D-mannitol [c]=>[e] | ATP [cytoplasm] + H2O [cytoplasm] + D-mannitol [cytoplasm] → H+ [cytoplasm] + ADP [cytoplasm] + phosphate [cytoplasm] + D-mannitol [extracellular] | several | - | KLMA_70202 | -
symport: D-mannitol, H+ [e]<=>[c] | H+ [extracellular] + D-mannitol [extracellular] → H+ [cytoplasm] + D-mannitol [cytoplasm] | several | - | KLMA_30010 | -
active diffusion: D-mannitol [c]=>[e] | ATP [cytoplasm] + H2O [cytoplasm] + D-mannitol [cytoplasm] → H+ [cytoplasm] + ADP [cytoplasm] + phosphate [cytoplasm] + D-mannitol [extracellular] | several | - | KLMA_40309 | -
symport: D-mannitol, H+ [e]<=>[c] | H+ [extracellular] + D-mannitol [extracellular] → H+ [cytoplasm] + D-mannitol [cytoplasm] | several | - | KLMA_30728 | -
active diffusion: D-mannitol [c]=>[e] | ATP [cytoplasm] + H2O [cytoplasm] + D-mannitol [cytoplasm] → H+ [cytoplasm] + ADP [cytoplasm] + phosphate [cytoplasm] + D-mannitol [extracellular] | several | - | KLMA_30456 | -
symport: D-mannitol, H+ [e]<=>[c] | H+ [extracellular] + D-mannitol [extracellular] → H+ [cytoplasm] + D-mannitol [cytoplasm] | several | - | KLMA_80005 | -
active diffusion: D-mannitol [c]=>[e] | ATP [cytoplasm] + H2O [cytoplasm] + D-mannitol [cytoplasm] → H+ [cytoplasm] + ADP [cytoplasm] + phosphate [cytoplasm] + D-mannitol [extracellular] | several | - | KLMA_40459 | -
symport: D-mannitol, H+ [e]<=>[c] | H+ [extracellular] + D-mannitol [extracellular] → H+ [cytoplasm] + D-mannitol [cytoplasm] | several | - | KLMA_20638 | -
active diffusion: D-mannitol [c]=>[e] | ATP [cytoplasm] + H2O [cytoplasm] + D-mannitol [cytoplasm] → H+ [cytoplasm] + ADP [cytoplasm] + phosphate [cytoplasm] + D-mannitol [extracellular] | several | - | KLMA_40511 | -
symport: D-mannitol, H+ [e]<=>[c] | H+ [extracellular] + D-mannitol [extracellular] → H+ [cytoplasm] + D-mannitol [cytoplasm] | several | - | KLMA_50363 | -
active diffusion: D-mannitol [c]=>[e] | ATP [cytoplasm] + H2O [cytoplasm] + D-mannitol [cytoplasm] → H+ [cytoplasm] + ADP [cytoplasm] + phosphate [cytoplasm] + D-mannitol [extracellular] | several | - | KLMA_60198 | -
symport: D-mannitol, H+ [e]<=>[c] | H+ [extracellular] + D-mannitol [extracellular] → H+ [cytoplasm] + D-mannitol [cytoplasm] | several | - | KLMA_10545 | -
active diffusion: D-mannitol [c]=>[e] | ATP [cytoplasm] + H2O [cytoplasm] + D-mannitol [cytoplasm] → H+ [cytoplasm] + ADP [cytoplasm] + phosphate [cytoplasm] + D-mannitol [extracellular] | several | - | KLMA_70295 | -
symport: D-mannitol, H+ [e]<=>[c] | H+ [extracellular] + D-mannitol [extracellular] → H+ [cytoplasm] + D-mannitol [cytoplasm] | several | - | KLMA_50364 | -
active diffusion: D-mannitol [c]=>[e] | ATP [cytoplasm] + H2O [cytoplasm] + D-mannitol [cytoplasm] → H+ [cytoplasm] + ADP [cytoplasm] + phosphate [cytoplasm] + D-mannitol [extracellular] | several | - | KLMA_20626 | -
symport: D-mannitol, H+ [e]<=>[c] | H+ [extracellular] + D-mannitol [extracellular] → H+ [cytoplasm] + D-mannitol [cytoplasm] | several | - | KLMA_60507 | -
active diffusion: D-mannitol [c]=>[e] | ATP [cytoplasm] + H2O [cytoplasm] + D-mannitol [cytoplasm] → H+ [cytoplasm] + ADP [cytoplasm] + phosphate [cytoplasm] + D-mannitol [extracellular] | several | - | KLMA_20193 | -
symport: D-mannitol, H+ [e]<=>[c] | H+ [extracellular] + D-mannitol [extracellular] → H+ [cytoplasm] + D-mannitol [cytoplasm] | several | - | KLMA_30607 | -
active diffusion: D-mannitol [c]=>[e] | ATP [cytoplasm] + H2O [cytoplasm] + D-mannitol [cytoplasm] → H+ [cytoplasm] + ADP [cytoplasm] + phosphate [cytoplasm] + D-mannitol [extracellular] | several | - | KLMA_80337 | -
symport: D-mannitol, H+ [e]<=>[c] | H+ [extracellular] + D-mannitol [extracellular] → H+ [cytoplasm] + D-mannitol [cytoplasm] | several | - | KLMA_60180 | -
active diffusion: D-mannitol [c]=>[e] | ATP [cytoplasm] + H2O [cytoplasm] + D-mannitol [cytoplasm] → H+ [cytoplasm] + ADP [cytoplasm] + phosphate [cytoplasm] + D-mannitol [extracellular] | several | - | KLMA_50550 | -
symport: D-mannitol, H+ [e]<=>[c] | H+ [extracellular] + D-mannitol [extracellular] → H+ [cytoplasm] + D-mannitol [cytoplasm] | several | - | KLMA_70145 | -
symport: D-mannitol, H+ [e]<=>[c] | H+ [cytoplasm] + D-mannitol [cytoplasm] → H+ [extracellular] + D-mannitol [extracellular] | several | - | KLMA_50362 | -
symport: D-mannitol, H+ [e]<=>[c] | H+ [extracellular] + D-mannitol [extracellular] → H+ [cytoplasm] + D-mannitol [cytoplasm] | several | - | KLMA_80101 | -
symport: D-mannitol, H+ [e]<=>[c] | H+ [cytoplasm] + D-mannitol [cytoplasm] → H+ [extracellular] + D-mannitol [extracellular] | several | - | KLMA_20402 | -
symport: D-mannitol, H+ [e]<=>[c] | H+ [extracellular] + D-mannitol [extracellular] → H+ [cytoplasm] + D-mannitol [cytoplasm] | several | - | KLMA_10546 | -
symport: D-mannitol, H+ [e]<=>[c] | H+ [cytoplasm] + D-mannitol [cytoplasm] → H+ [extracellular] + D-mannitol [extracellular] | several | - | KLMA_20580 | -
symport: D-mannitol, H+ [e]<=>[c] | H+ [extracellular] + D-mannitol [extracellular] → H+ [cytoplasm] + D-mannitol [cytoplasm] | several | - | KLMA_10547 | -
symport: D-mannitol, H+ [e]<=>[c] | H+ [cytoplasm] + D-mannitol [cytoplasm] → H+ [extracellular] + D-mannitol [extracellular] | several | - | KLMA_70050 | -
symport: D-mannitol, H+ [e]<=>[c] | H+ [extracellular] + D-mannitol [extracellular] → H+ [cytoplasm] + D-mannitol [cytoplasm] | several | - | KLMA_50032 | -
symport: D-mannitol, H+ [e]<=>[c] | H+ [cytoplasm] + D-mannitol [cytoplasm] → H+ [extracellular] + D-mannitol [extracellular] | several | - | KLMA_20830 | -
symport: D-mannitol, H+ [e]<=>[c] | H+ [extracellular] + D-mannitol [extracellular] → H+ [cytoplasm] + D-mannitol [cytoplasm] | several | - | KLMA_80389 | -
symport: D-mannitol, H+ [e]<=>[c] | H+ [cytoplasm] + D-mannitol [cytoplasm] → H+ [extracellular] + D-mannitol [extracellular] | several | - | KLMA_30010 | -
symport: D-mannitol, H+ [e]<=>[c] | H+ [extracellular] + D-mannitol [extracellular] → H+ [cytoplasm] + D-mannitol [cytoplasm] | several | - | KLMA_70003 | -
symport: D-mannitol, H+ [e]<=>[c] | H+ [cytoplasm] + D-mannitol [cytoplasm] → H+ [extracellular] + D-mannitol [extracellular] | several | - | KLMA_30728 | -
symport: D-mannitol, H+ [e]<=>[c] | H+ [extracellular] + D-mannitol [extracellular] → H+ [cytoplasm] + D-mannitol [cytoplasm] | several | - | KLMA_80273 | -
symport: D-mannitol, H+ [e]<=>[c] | H+ [cytoplasm] + D-mannitol [cytoplasm] → H+ [extracellular] + D-mannitol [extracellular] | several | - | KLMA_80005 | -
symport: D-mannitol, H+ [e]<=>[c] | H+ [extracellular] + D-mannitol [extracellular] → H+ [cytoplasm] + D-mannitol [cytoplasm] | several | - | KLMA_50360 | -
symport: D-mannitol, H+ [e]<=>[c] | H+ [cytoplasm] + D-mannitol [cytoplasm] → H+ [extracellular] + D-mannitol [extracellular] | several | - | KLMA_20638 | -
symport: D-mannitol, H+ [e]<=>[c] | H+ [extracellular] + D-mannitol [extracellular] → H+ [cytoplasm] + D-mannitol [cytoplasm] | several | - | KLMA_50361 | -
symport: D-mannitol, H+ [e]<=>[c] | H+ [cytoplasm] + D-mannitol [cytoplasm] → H+ [extracellular] + D-mannitol [extracellular] | several | - | KLMA_50363 | -
antiport: D-mannitol vs H+ [e]<=>[c] | H+ [cytoplasm] + D-mannitol [extracellular] → D-mannitol [cytoplasm] + H+ [extracellular] | several | - | KLMA_30001 | -
symport: D-mannitol, H+ [e]<=>[c] | H+ [cytoplasm] + D-mannitol [cytoplasm] → H+ [extracellular] + D-mannitol [extracellular] | several | - | KLMA_10545 | -
antiport: D-mannitol vs H+ [e]<=>[c] | H+ [cytoplasm] + D-mannitol [extracellular] → D-mannitol [cytoplasm] + H+ [extracellular] | several | - | KLMA_50001 | -
symport: D-mannitol, H+ [e]<=>[c] | H+ [cytoplasm] + D-mannitol [cytoplasm] → H+ [extracellular] + D-mannitol [extracellular] | several | - | KLMA_50364 | -
antiport: D-mannitol vs H+ [e]<=>[c] | H+ [cytoplasm] + D-mannitol [extracellular] → D-mannitol [cytoplasm] + H+ [extracellular] | several | - | KLMA_50327 | -
symport: D-mannitol, H+ [e]<=>[c] | H+ [cytoplasm] + D-mannitol [cytoplasm] → H+ [extracellular] + D-mannitol [extracellular] | several | - | KLMA_60507 | -
antiport: D-mannitol vs H+ [e]<=>[c] | H+ [cytoplasm] + D-mannitol [extracellular] → D-mannitol [cytoplasm] + H+ [extracellular] | several | - | KLMA_60558 | -
symport: D-mannitol, H+ [e]<=>[c] | H+ [cytoplasm] + D-mannitol [cytoplasm] → H+ [extracellular] + D-mannitol [extracellular] | several | - | KLMA_30607 | -
antiport: D-mannitol vs H+ [e]<=>[c] | H+ [cytoplasm] + D-mannitol [extracellular] → D-mannitol [cytoplasm] + H+ [extracellular] | several | - | KLMA_70001 | -
symport: D-mannitol, H+ [e]<=>[c] | H+ [cytoplasm] + D-mannitol [cytoplasm] → H+ [extracellular] + D-mannitol [extracellular] | several | - | KLMA_60180 | -
antiport: D-mannitol vs H+ [e]<=>[c] | H+ [cytoplasm] + D-mannitol [extracellular] → D-mannitol [cytoplasm] + H+ [extracellular] | several | - | KLMA_50233 | -
symport: D-mannitol, H+ [e]<=>[c] | H+ [cytoplasm] + D-mannitol [cytoplasm] → H+ [extracellular] + D-mannitol [extracellular] | several | - | KLMA_70145 | -
antiport: D-mannitol vs H+ [e]<=>[c] | H+ [cytoplasm] + D-mannitol [extracellular] → D-mannitol [cytoplasm] + H+ [extracellular] | several | - | KLMA_30276 | -
symport: D-mannitol, H+ [e]<=>[c] | H+ [cytoplasm] + D-mannitol [cytoplasm] → H+ [extracellular] + D-mannitol [extracellular] | several | - | KLMA_80101 | -
antiport: D-mannitol vs H+ [e]<=>[c] | H+ [cytoplasm] + D-mannitol [extracellular] → D-mannitol [cytoplasm] + H+ [extracellular] | several | - | KLMA_40096 | -
symport: D-mannitol, H+ [e]<=>[c] | H+ [cytoplasm] + D-mannitol [cytoplasm] → H+ [extracellular] + D-mannitol [extracellular] | several | - | KLMA_10546 | -
antiport: D-mannitol vs H+ [e]<=>[c] | H+ [cytoplasm] + D-mannitol [extracellular] → D-mannitol [cytoplasm] + H+ [extracellular] | several | - | KLMA_20544 | -
symport: D-mannitol, H+ [e]<=>[c] | H+ [cytoplasm] + D-mannitol [cytoplasm] → H+ [extracellular] + D-mannitol [extracellular] | several | - | KLMA_10547 | -
antiport: D-mannitol vs H+ [e]<=>[c] | H+ [cytoplasm] + D-mannitol [extracellular] → D-mannitol [cytoplasm] + H+ [extracellular] | several | - | KLMA_20151 | -
symport: D-mannitol, H+ [e]<=>[c] | H+ [cytoplasm] + D-mannitol [cytoplasm] → H+ [extracellular] + D-mannitol [extracellular] | several | - | KLMA_50032 | -
antiport: D-mannitol vs H+ [e]<=>[c] | H+ [cytoplasm] + D-mannitol [extracellular] → D-mannitol [cytoplasm] + H+ [extracellular] | several | - | KLMA_80174 | -
symport: D-mannitol, H+ [e]<=>[c] | H+ [cytoplasm] + D-mannitol [cytoplasm] → H+ [extracellular] + D-mannitol [extracellular] | several | - | KLMA_80389 | -
antiport: D-mannitol vs H+ [e]<=>[c] | H+ [cytoplasm] + D-mannitol [extracellular] → D-mannitol [cytoplasm] + H+ [extracellular] | several | - | KLMA_40084 | -
symport: D-mannitol, H+ [e]<=>[c] | H+ [cytoplasm] + D-mannitol [cytoplasm] → H+ [extracellular] + D-mannitol [extracellular] | several | - | KLMA_70003 | -
antiport: D-mannitol vs H+ [e]<=>[c] | H+ [cytoplasm] + D-mannitol [extracellular] → D-mannitol [cytoplasm] + H+ [extracellular] | several | - | KLMA_50139 | -
symport: D-mannitol, H+ [e]<=>[c] | H+ [cytoplasm] + D-mannitol [cytoplasm] → H+ [extracellular] + D-mannitol [extracellular] | several | - | KLMA_80273 | -
antiport: D-mannitol vs H+ [e]<=>[c] | H+ [cytoplasm] + D-mannitol [extracellular] → D-mannitol [cytoplasm] + H+ [extracellular] | several | - | KLMA_10519 | -
symport: D-mannitol, H+ [e]<=>[c] | H+ [cytoplasm] + D-mannitol [cytoplasm] → H+ [extracellular] + D-mannitol [extracellular] | several | - | KLMA_50360 | -
antiport: D-mannitol vs H+ [e]<=>[c] | H+ [cytoplasm] + D-mannitol [extracellular] → D-mannitol [cytoplasm] + H+ [extracellular] | several | - | KLMA_10008 | -
symport: D-mannitol, H+ [e]<=>[c] | H+ [cytoplasm] + D-mannitol [cytoplasm] → H+ [extracellular] + D-mannitol [extracellular] | several | - | KLMA_50361 | -
antiport: D-mannitol vs H+ [e]<=>[c] | H+ [cytoplasm] + D-mannitol [extracellular] → D-mannitol [cytoplasm] + H+ [extracellular] | several | - | KLMA_10010 | -
antiport: D-mannitol vs H+ [e]<=>[c] | D-mannitol [cytoplasm] + H+ [extracellular] → H+ [cytoplasm] + D-mannitol [extracellular] | several | - | KLMA_30001 | -
antiport: D-mannitol vs H+ [e]<=>[c] | H+ [cytoplasm] + D-mannitol [extracellular] → D-mannitol [cytoplasm] + H+ [extracellular] | several | - | KLMA_40087 | -
antiport: D-mannitol vs H+ [e]<=>[c] | D-mannitol [cytoplasm] + H+ [extracellular] → H+ [cytoplasm] + D-mannitol [extracellular] | several | - | KLMA_50001 | -
antiport: D-mannitol vs H+ [e]<=>[c] | H+ [cytoplasm] + D-mannitol [extracellular] → D-mannitol [cytoplasm] + H+ [extracellular] | several | - | KLMA_10789 | -
antiport: D-mannitol vs H+ [e]<=>[c] | D-mannitol [cytoplasm] + H+ [extracellular] → H+ [cytoplasm] + D-mannitol [extracellular] | several | - | KLMA_50327 | -
antiport: D-mannitol vs H+ [e]<=>[c] | H+ [cytoplasm] + D-mannitol [extracellular] → D-mannitol [cytoplasm] + H+ [extracellular] | several | - | KLMA_40627 | -
antiport: D-mannitol vs H+ [e]<=>[c] | D-mannitol [cytoplasm] + H+ [extracellular] → H+ [cytoplasm] + D-mannitol [extracellular] | several | - | KLMA_60558 | -
antiport: D-mannitol vs H+ [e]<=>[c] | H+ [cytoplasm] + D-mannitol [extracellular] → D-mannitol [cytoplasm] + H+ [extracellular] | several | - | KLMA_80071 | -
antiport: D-mannitol vs H+ [e]<=>[c] | D-mannitol [cytoplasm] + H+ [extracellular] → H+ [cytoplasm] + D-mannitol [extracellular] | several | - | KLMA_70001 | -
antiport: D-mannitol vs H+ [e]<=>[c] | H+ [cytoplasm] + D-mannitol [extracellular] → D-mannitol [cytoplasm] + H+ [extracellular] | several | - | KLMA_10009 | -
antiport: D-mannitol vs H+ [e]<=>[c] | D-mannitol [cytoplasm] + H+ [extracellular] → H+ [cytoplasm] + D-mannitol [extracellular] | several | - | KLMA_50233 | -
antiport: D-mannitol vs H+ [e]<=>[c] | D-mannitol [cytoplasm] + H+ [extracellular] → H+ [cytoplasm] + D-mannitol [extracellular] | several | - | KLMA_30276 | -
antiport: D-mannitol vs H+ [e]<=>[c] | D-mannitol [cytoplasm] + H+ [extracellular] → H+ [cytoplasm] + D-mannitol [extracellular] | several | - | KLMA_40096 | -
antiport: D-mannitol vs H+ [e]<=>[c] | D-mannitol [cytoplasm] + H+ [extracellular] → H+ [cytoplasm] + D-mannitol [extracellular] | several | - | KLMA_20544 | -
antiport: D-mannitol vs H+ [e]<=>[c] | D-mannitol [cytoplasm] + H+ [extracellular] → H+ [cytoplasm] + D-mannitol [extracellular] | several | - | KLMA_20151 | -
antiport: D-mannitol vs H+ [e]<=>[c] | D-mannitol [cytoplasm] + H+ [extracellular] → H+ [cytoplasm] + D-mannitol [extracellular] | several | - | KLMA_80174 | -
antiport: D-mannitol vs H+ [e]<=>[c] | D-mannitol [cytoplasm] + H+ [extracellular] → H+ [cytoplasm] + D-mannitol [extracellular] | several | - | KLMA_40084 | -
antiport: D-mannitol vs H+ [e]<=>[c] | D-mannitol [cytoplasm] + H+ [extracellular] → H+ [cytoplasm] + D-mannitol [extracellular] | several | - | KLMA_50139 | -
antiport: D-mannitol vs H+ [e]<=>[c] | D-mannitol [cytoplasm] + H+ [extracellular] → H+ [cytoplasm] + D-mannitol [extracellular] | several | - | KLMA_10519 | -
antiport: D-mannitol vs H+ [e]<=>[c] | D-mannitol [cytoplasm] + H+ [extracellular] → H+ [cytoplasm] + D-mannitol [extracellular] | several | - | KLMA_10008 | -
antiport: D-mannitol vs H+ [e]<=>[c] | D-mannitol [cytoplasm] + H+ [extracellular] → H+ [cytoplasm] + D-mannitol [extracellular] | several | - | KLMA_10010 | -
antiport: D-mannitol vs H+ [e]<=>[c] | D-mannitol [cytoplasm] + H+ [extracellular] → H+ [cytoplasm] + D-mannitol [extracellular] | several | - | KLMA_40087 | -
antiport: D-mannitol vs H+ [e]<=>[c] | D-mannitol [cytoplasm] + H+ [extracellular] → H+ [cytoplasm] + D-mannitol [extracellular] | several | - | KLMA_10789 | -
antiport: D-mannitol vs H+ [e]<=>[c] | D-mannitol [cytoplasm] + H+ [extracellular] → H+ [cytoplasm] + D-mannitol [extracellular] | several | - | KLMA_40627 | -
antiport: D-mannitol vs H+ [e]<=>[c] | D-mannitol [cytoplasm] + H+ [extracellular] → H+ [cytoplasm] + D-mannitol [extracellular] | several | - | KLMA_80071 | -
antiport: D-mannitol vs H+ [e]<=>[c] | D-mannitol [cytoplasm] + H+ [extracellular] → H+ [cytoplasm] + D-mannitol [extracellular] | several | - | KLMA_10009 | -
active diffusion: decanoate [c]=>[e] | ATP [cytoplasm] + H2O [cytoplasm] + decanoate [cytoplasm] → H+ [cytoplasm] + ADP [cytoplasm] + phosphate [cytoplasm] + decanoate [extracellular] | several | - | KLMA_80322 | -
active diffusion: decanoate [e]=>[c] | H2O [extracellular] + decanoate [extracellular] + ATP [extracellular] → decanoate [cytoplasm] + H+ [extracellular] + phosphate [extracellular] + ADP [extracellular] | several | - | KLMA_80322 | -
active diffusion: decanoate [c]=>[e] | ATP [cytoplasm] + H2O [cytoplasm] + decanoate [cytoplasm] → H+ [cytoplasm] + ADP [cytoplasm] + phosphate [cytoplasm] + decanoate [extracellular] | several | - | KLMA_10811 | -
active diffusion: decanoate [e]=>[c] | H2O [extracellular] + decanoate [extracellular] + ATP [extracellular] → decanoate [cytoplasm] + H+ [extracellular] + phosphate [extracellular] + ADP [extracellular] | several | - | KLMA_10811 | -
active diffusion: decanoate [c]=>[e] | ATP [cytoplasm] + H2O [cytoplasm] + decanoate [cytoplasm] → H+ [cytoplasm] + ADP [cytoplasm] + phosphate [cytoplasm] + decanoate [extracellular] | several | - | KLMA_20093 | -
active diffusion: decanoate [e]=>[c] | H2O [extracellular] + decanoate [extracellular] + ATP [extracellular] → decanoate [cytoplasm] + H+ [extracellular] + phosphate [extracellular] + ADP [extracellular] | several | - | KLMA_20093 | -
active diffusion: decanoate [c]=>[e] | ATP [cytoplasm] + H2O [cytoplasm] + decanoate [cytoplasm] → H+ [cytoplasm] + ADP [cytoplasm] + phosphate [cytoplasm] + decanoate [extracellular] | several | - | KLMA_50087 | -
active diffusion: decanoate [e]=>[c] | H2O [extracellular] + decanoate [extracellular] + ATP [extracellular] → decanoate [cytoplasm] + H+ [extracellular] + phosphate [extracellular] + ADP [extracellular] | several | - | KLMA_50087 | -
active diffusion: decanoate [c]=>[e] | ATP [cytoplasm] + H2O [cytoplasm] + decanoate [cytoplasm] → H+ [cytoplasm] + ADP [cytoplasm] + phosphate [cytoplasm] + decanoate [extracellular] | several | - | KLMA_10353 | -
active diffusion: decanoate [e]=>[c] | H2O [extracellular] + decanoate [extracellular] + ATP [extracellular] → decanoate [cytoplasm] + H+ [extracellular] + phosphate [extracellular] + ADP [extracellular] | several | - | KLMA_10353 | -
active diffusion: decanoate [c]=>[e] | ATP [cytoplasm] + H2O [cytoplasm] + decanoate [cytoplasm] → H+ [cytoplasm] + ADP [cytoplasm] + phosphate [cytoplasm] + decanoate [extracellular] | several | - | KLMA_60294 | -
active diffusion: decanoate [e]=>[c] | H2O [extracellular] + decanoate [extracellular] + ATP [extracellular] → decanoate [cytoplasm] + H+ [extracellular] + phosphate [extracellular] + ADP [extracellular] | several | - | KLMA_60294 | -
active diffusion: decanoate [c]=>[e] | ATP [cytoplasm] + H2O [cytoplasm] + decanoate [cytoplasm] → H+ [cytoplasm] + ADP [cytoplasm] + phosphate [cytoplasm] + decanoate [extracellular] | several | - | KLMA_50195 | -
active diffusion: decanoate [e]=>[c] | H2O [extracellular] + decanoate [extracellular] + ATP [extracellular] → decanoate [cytoplasm] + H+ [extracellular] + phosphate [extracellular] + ADP [extracellular] | several | - | KLMA_50195 | -
active diffusion: decanoate [c]=>[e] | ATP [cytoplasm] + H2O [cytoplasm] + decanoate [cytoplasm] → H+ [cytoplasm] + ADP [cytoplasm] + phosphate [cytoplasm] + decanoate [extracellular] | several | - | KLMA_20731 | -
active diffusion: decanoate [e]=>[c] | H2O [extracellular] + decanoate [extracellular] + ATP [extracellular] → decanoate [cytoplasm] + H+ [extracellular] + phosphate [extracellular] + ADP [extracellular] | several | - | KLMA_20731 | -
active diffusion: decanoate [c]=>[e] | ATP [cytoplasm] + H2O [cytoplasm] + decanoate [cytoplasm] → H+ [cytoplasm] + ADP [cytoplasm] + phosphate [cytoplasm] + decanoate [extracellular] | several | - | KLMA_70202 | -
active diffusion: decanoate [e]=>[c] | H2O [extracellular] + decanoate [extracellular] + ATP [extracellular] → decanoate [cytoplasm] + H+ [extracellular] + phosphate [extracellular] + ADP [extracellular] | several | - | KLMA_70202 | -
active diffusion: decanoate [c]=>[e] | ATP [cytoplasm] + H2O [cytoplasm] + decanoate [cytoplasm] → H+ [cytoplasm] + ADP [cytoplasm] + phosphate [cytoplasm] + decanoate [extracellular] | several | - | KLMA_40309 | -
active diffusion: decanoate [e]=>[c] | H2O [extracellular] + decanoate [extracellular] + ATP [extracellular] → decanoate [cytoplasm] + H+ [extracellular] + phosphate [extracellular] + ADP [extracellular] | several | - | KLMA_40309 | -
active diffusion: decanoate [c]=>[e] | ATP [cytoplasm] + H2O [cytoplasm] + decanoate [cytoplasm] → H+ [cytoplasm] + ADP [cytoplasm] + phosphate [cytoplasm] + decanoate [extracellular] | several | - | KLMA_40459 | -
active diffusion: decanoate [e]=>[c] | H2O [extracellular] + decanoate [extracellular] + ATP [extracellular] → decanoate [cytoplasm] + H+ [extracellular] + phosphate [extracellular] + ADP [extracellular] | several | - | KLMA_40459 | -
active diffusion: decanoate [c]=>[e] | ATP [cytoplasm] + H2O [cytoplasm] + decanoate [cytoplasm] → H+ [cytoplasm] + ADP [cytoplasm] + phosphate [cytoplasm] + decanoate [extracellular] | several | - | KLMA_30456 | -
active diffusion: decanoate [e]=>[c] | H2O [extracellular] + decanoate [extracellular] + ATP [extracellular] → decanoate [cytoplasm] + H+ [extracellular] + phosphate [extracellular] + ADP [extracellular] | several | - | KLMA_30456 | -
active diffusion: decanoate [c]=>[e] | ATP [cytoplasm] + H2O [cytoplasm] + decanoate [cytoplasm] → H+ [cytoplasm] + ADP [cytoplasm] + phosphate [cytoplasm] + decanoate [extracellular] | several | - | KLMA_40511 | -
active diffusion: decanoate [e]=>[c] | H2O [extracellular] + decanoate [extracellular] + ATP [extracellular] → decanoate [cytoplasm] + H+ [extracellular] + phosphate [extracellular] + ADP [extracellular] | several | - | KLMA_40511 | -
active diffusion: decanoate [c]=>[e] | ATP [cytoplasm] + H2O [cytoplasm] + decanoate [cytoplasm] → H+ [cytoplasm] + ADP [cytoplasm] + phosphate [cytoplasm] + decanoate [extracellular] | several | - | KLMA_60198 | -
active diffusion: decanoate [e]=>[c] | H2O [extracellular] + decanoate [extracellular] + ATP [extracellular] → decanoate [cytoplasm] + H+ [extracellular] + phosphate [extracellular] + ADP [extracellular] | several | - | KLMA_60198 | -
active diffusion: decanoate [c]=>[e] | ATP [cytoplasm] + H2O [cytoplasm] + decanoate [cytoplasm] → H+ [cytoplasm] + ADP [cytoplasm] + phosphate [cytoplasm] + decanoate [extracellular] | several | - | KLMA_70295 | -
active diffusion: decanoate [e]=>[c] | H2O [extracellular] + decanoate [extracellular] + ATP [extracellular] → decanoate [cytoplasm] + H+ [extracellular] + phosphate [extracellular] + ADP [extracellular] | several | - | KLMA_70295 | -
active diffusion: decanoate [c]=>[e] | ATP [cytoplasm] + H2O [cytoplasm] + decanoate [cytoplasm] → H+ [cytoplasm] + ADP [cytoplasm] + phosphate [cytoplasm] + decanoate [extracellular] | several | - | KLMA_20626 | -
active diffusion: decanoate [e]=>[c] | H2O [extracellular] + decanoate [extracellular] + ATP [extracellular] → decanoate [cytoplasm] + H+ [extracellular] + phosphate [extracellular] + ADP [extracellular] | several | - | KLMA_20626 | -
active diffusion: decanoate [c]=>[e] | ATP [cytoplasm] + H2O [cytoplasm] + decanoate [cytoplasm] → H+ [cytoplasm] + ADP [cytoplasm] + phosphate [cytoplasm] + decanoate [extracellular] | several | - | KLMA_80337 | -
active diffusion: decanoate [e]=>[c] | H2O [extracellular] + decanoate [extracellular] + ATP [extracellular] → decanoate [cytoplasm] + H+ [extracellular] + phosphate [extracellular] + ADP [extracellular] | several | - | KLMA_80337 | -
active diffusion: decanoate [c]=>[e] | ATP [cytoplasm] + H2O [cytoplasm] + decanoate [cytoplasm] → H+ [cytoplasm] + ADP [cytoplasm] + phosphate [cytoplasm] + decanoate [extracellular] | several | - | KLMA_50550 | -
active diffusion: decanoate [e]=>[c] | H2O [extracellular] + decanoate [extracellular] + ATP [extracellular] → decanoate [cytoplasm] + H+ [extracellular] + phosphate [extracellular] + ADP [extracellular] | several | - | KLMA_50550 | -
active diffusion: decanoate [c]=>[e] | ATP [cytoplasm] + H2O [cytoplasm] + decanoate [cytoplasm] → H+ [cytoplasm] + ADP [cytoplasm] + phosphate [cytoplasm] + decanoate [extracellular] | several | - | KLMA_20424 | -
active diffusion: decanoate [e]=>[c] | H2O [extracellular] + decanoate [extracellular] + ATP [extracellular] → decanoate [cytoplasm] + H+ [extracellular] + phosphate [extracellular] + ADP [extracellular] | several | - | KLMA_20424 | -
active diffusion: decanoate [c]=>[m] | H2O [mitochondrion] + ATP [mitochondrion] + decanoate [cytoplasm] → H+ [mitochondrion] + ADP [mitochondrion] + phosphate [mitochondrion] + decanoate [mitochondrion] | several | - | KLMA_10257 | -
active diffusion: decanoate [m]=>[c] | H2O [mitochondrion] + ATP [mitochondrion] + decanoate [mitochondrion] → H+ [mitochondrion] + ADP [mitochondrion] + phosphate [mitochondrion] + decanoate [cytoplasm] | several | - | KLMA_80322 | -
active diffusion: decanoate [c]=>[m] | H2O [mitochondrion] + ATP [mitochondrion] + decanoate [cytoplasm] → H+ [mitochondrion] + ADP [mitochondrion] + phosphate [mitochondrion] + decanoate [mitochondrion] | several | - | KLMA_70251 | -
active diffusion: decanoate [m]=>[c] | H2O [mitochondrion] + ATP [mitochondrion] + decanoate [mitochondrion] → H+ [mitochondrion] + ADP [mitochondrion] + phosphate [mitochondrion] + decanoate [cytoplasm] | several | - | KLMA_10811 | -
active diffusion: decanoate [c]=>[m] | H2O [mitochondrion] + ATP [mitochondrion] + decanoate [cytoplasm] → H+ [mitochondrion] + ADP [mitochondrion] + phosphate [mitochondrion] + decanoate [mitochondrion] | several | - | KLMA_40573 | -
active diffusion: decanoate [m]=>[c] | H2O [mitochondrion] + ATP [mitochondrion] + decanoate [mitochondrion] → H+ [mitochondrion] + ADP [mitochondrion] + phosphate [mitochondrion] + decanoate [cytoplasm] | several | - | KLMA_20093 | -
diffusion: decanoate [c]=>[e] | decanoate [cytoplasm] → decanoate [extracellular] | several | - | KLMA_50482 | -
active diffusion: decanoate [e]=>[c] | ATP [cytoplasm] + H2O [cytoplasm] + decanoate [extracellular] → H+ [cytoplasm] + ADP [cytoplasm] + phosphate [cytoplasm] + decanoate [cytoplasm] | several | - | KLMA_10257 | -
diffusion: decanoate [c]=>[e] | decanoate [cytoplasm] → decanoate [extracellular] | several | - | KLMA_40569 | -
active diffusion: decanoate [e]=>[c] | ATP [cytoplasm] + H2O [cytoplasm] + decanoate [extracellular] → H+ [cytoplasm] + ADP [cytoplasm] + phosphate [cytoplasm] + decanoate [cytoplasm] | several | - | KLMA_70251 | -
diffusion: decanoate [c]=>[e] | decanoate [cytoplasm] → decanoate [extracellular] | several | - | KLMA_30224 | -
active diffusion: decanoate [e]=>[c] | ATP [cytoplasm] + H2O [cytoplasm] + decanoate [extracellular] → H+ [cytoplasm] + ADP [cytoplasm] + phosphate [cytoplasm] + decanoate [cytoplasm] | several | - | KLMA_40573 | -
diffusion: decanoate [c]=>[e] | decanoate [cytoplasm] → decanoate [extracellular] | several | - | KLMA_50469 | -
diffusion: decanoate [c]=>[e] | decanoate [extracellular] → decanoate [cytoplasm] | several | - | KLMA_50482 | -
diffusion: decanoate [c]=>[e] | decanoate [cytoplasm] → decanoate [extracellular] | several | - | KLMA_20433 | -
diffusion: decanoate [c]=>[e] | decanoate [extracellular] → decanoate [cytoplasm] | several | - | KLMA_40569 | -
diffusion: decanoate [c]=>[m] | decanoate [cytoplasm] → decanoate [mitochondrion] | several | - | KLMA_60104 | -